Gut microbiome atlas model msp_0896: Benzoate degradation
Organism: Candidatus Methanomassiliicoccus intestinalis (metagenomic species pangenome msp_0896)
5 reactions.
The model file names no subsystems; reactions are grouped by the subsystem or pathway that their identifiers have in BiGG, VMH, KEGG or MetaCyc, so a group may be only a fragment of its pathway.

- NADPH + O2 + 2 H+ + 4-Hydroxybenzoate → H2O + NADP + CO2 + Quinol in the cytosol. 4-hydroxybenzoate,NADPH:oxygen oxidoreductase (1-hydroxylating, (EC 1.14.13.64), no gene assigned.
- H2O + 2-Hydroxymuconic semialdehyde → Formate + H+ + Oxopent-4-enoate in the cytosol. 2-hydroxymuconic semi-aldehyde (EC 3.7.1.9), no gene assigned.
- H+ + Glutaconyl-1-CoA → CO2 + Crotonyl-CoA in the cytosol. Glutaconyl-1-CoA carboxy-lyase (EC 4.1.1.70), no gene assigned.
- H+ + 4-Carboxymuconolactone ⇌ CO2 + 3-oxoadipate-enol-lactone in the cytosol. 4-Carboxymuconolactone carboxy-lyase (EC 4.1.1.44), no gene assigned.
- H2O + 3-oxoadipate-enol-lactone → H+ + 3-Oxoadipate in the cytosol. 4-Carboxymethylbut-3-en-4-olide enol-lactonohydrolase (EC 3.1.1.24), no gene assigned.